One subsystem of Lactobacillus_SEED_model (SystemsBioinformatics/pub-data), a genome-scale metabolic model of an organism or community that the file does not name: 3 reactions and 3 genes.
The model file names no subsystems; reactions are grouped by the subsystem or pathway that their identifiers have in BiGG, VMH, KEGG or MetaCyc, so a group may be only a fragment of its pathway.

1. glutamate racemase, EC 5.1.1.3
   L-Glutamate <-> D-Glutamate  (cytosol_0)
   Genes: NC_004567.2_prot_YP_004889990.1_1878 or NC_004567.2_prot_YP_004889920.1_1808
   Note: PROTEIN_ASSOCIATION:(NC_004567.2_prot_YP_004889990.1_1878 or NC_004567.2_prot_YP_004889920.1_1808)

2. UDP N acetylmuramoyl L alanine D glutamate ligaseADP forming, EC 6.3.2.9
   ATP + D-Glutamate + UDP-N-acetylmuramoyl-L-alanine -> H+ + ADP + Phosphate + UDP-N-acetylmuramoyl-L-alanyl-D-glutamate  (cytosol_0)
   Genes: NC_004567.2_prot_YP_004889930.1_1818
   Note: PROTEIN_ASSOCIATION:NC_004567.2_prot_YP_004889930.1_1818

3. UDP N acetylmuramate L alanine ligase ADP forming, EC 6.3.2.8
   ATP + L-Alanine + UDP-MurNAc -> H+ + ADP + Phosphate + UDP-N-acetylmuramoyl-L-alanine  (cytosol_0)
   Genes: unknown gene
   Note: PROTEIN_ASSOCIATION:Unknown

Genes: NC_004567.2_prot_YP_004889930.1_1818, NC_004567.2_prot_YP_004889990.1_1878, NC_004567.2_prot_YP_004889920.1_1808

Subsystem: D-Glutamine and D-glutamate metabolism